A KEGG organism pathway
Organism: Pseudomonas fluorescens Pf0-1 (Prokaryotes > Bacteria > other Gammaproteobacteria > Pseudomonas)
The steps and any description are KEGG's general ones. This genome's genes are matched to them by orthology.

## Reaction sequence 1
1. UDP-glucose => UDP-glucuronate. UDP-glucose + H2O + 2 NAD+ <=> UDP-glucuronate + 2 NADH + 2 H+ (R00286, EC 1.1.1.22). Catalysed by UDPglucose 6-dehydrogenase: ugd (Pfl01_2024), Pfl01_2817, Pfl01_2848, udg (Pfl01_4070).
2. UDP-glucuronate => UDP-L-Ara4O. UDP-glucuronate + NAD+ <=> UDP-L-Ara4O + CO2 + NADH + H+ (R07658, EC 1.1.1.305). Catalysed by UDP-4-amino-4-deoxy-L-arabinose formyltransferase / UDP-glucuronic acid dehydrogenase (UDP-4-keto-hexauronic acid decarboxylating): Pfl01_2843.
3. UDP-L-Ara4O => UDP-L-Ara4N. UDP-L-Ara4O + L-Glutamate <=> UDP-L-Ara4N + 2-Oxoglutarate (R07659, EC 2.6.1.87). Catalysed by UDP-4-amino-4-deoxy-L-arabinose-oxoglutarate aminotransferase: Pfl01_2841.
4. UDP-L-Ara4N => UDP-L-Ara4FN. 10-Formyltetrahydrofolate + UDP-L-Ara4N <=> Tetrahydrofolate + UDP-L-Ara4FN (R07660, EC 2.1.2.13). Catalysed by UDP-4-amino-4-deoxy-L-arabinose formyltransferase / UDP-glucuronic acid dehydrogenase (UDP-4-keto-hexauronic acid decarboxylating): Pfl01_2843.
5. UDP-L-Ara4FN => Undecaprenyl phosphate alpha-L-Ara4FN. UDP-L-Ara4FN + di-trans,poly-cis-Undecaprenyl phosphate <=> Undecaprenyl phosphate alpha-L-Ara4FN + UDP (R07661, EC 2.4.2.53). Catalysed by undecaprenyl-phosphate 4-deoxy-4-formamido-L-arabinose transferase: Pfl01_2842.
6. Undecaprenyl phosphate alpha-L-Ara4FN => Undecaprenyl phosphate alpha-L-Ara4N. Undecaprenyl phosphate alpha-L-Ara4FN + H2O <=> Undecaprenyl phosphate alpha-L-Ara4N + Formate (R07662, EC 3.5.1.-). Catalysed by undecaprenyl phosphate-alpha-L-ara4FN deformylase: Pfl01_2844.

## Reaction sequence 2
1. D-Ribulose 5-phosphate <=> D-Arabinose 5-phosphate. D-Arabinose 5-phosphate <=> D-Ribulose 5-phosphate (R01530, EC 5.3.1.13). Catalysed by arabinose-5-phosphate isomerase: Pfl01_0862.
2. D-Arabinose 5-phosphate => 3-Deoxy-D-manno-octulosonate 8-phosphate. 3-Deoxy-D-manno-octulosonate 8-phosphate + Orthophosphate <=> Phosphoenolpyruvate + D-Arabinose 5-phosphate + H2O (R03254, EC 2.5.1.55). Catalysed by 2-dehydro-3-deoxyphosphooctonate aldolase (KDO 8-P synthase): Pfl01_1120.
3. 3-Deoxy-D-manno-octulosonate 8-phosphate => 3-Deoxy-D-manno-octulosonate. 3-Deoxy-D-manno-octulosonate 8-phosphate + H2O <=> 3-Deoxy-D-manno-octulosonate + Orthophosphate (R03350, EC 3.1.3.45). Catalysed by 3-deoxy-D-manno-octulosonate 8-phosphate phosphatase (KDO 8-P phosphatase): Pfl01_0861.
4. 3-Deoxy-D-manno-octulosonate => CMP-3-deoxy-D-manno-octulosonate. CTP + 3-Deoxy-D-manno-octulosonate <=> Diphosphate + CMP-3-deoxy-D-manno-octulosonate (R03351, EC 2.7.7.38). Catalysed by 3-deoxy-manno-octulosonate cytidylyltransferase (CMP-KDO synthetase): kdsB (Pfl01_4173).

## Reaction sequence 3
1. D-Glucose 1-phosphate => dTDP-glucose. dTTP + D-Glucose 1-phosphate <=> Diphosphate + dTDP-glucose (R02328, EC 2.7.7.24). Catalysed by glucose-1-phosphate thymidylyltransferase: rmlA (Pfl01_0702), rffH (Pfl01_4056).
2. dTDP-glucose => dTDP-4-oxo-6-deoxy-D-glucose. dTDP-glucose <=> dTDP-4-oxo-6-deoxy-D-glucose + H2O (R06513, EC 4.2.1.46). Catalysed by dTDP-glucose 4,6-dehydratase: rffG (Pfl01_0701), rfbB (Pfl01_4058).
3. dTDP-4-oxo-6-deoxy-D-glucose <=> dTDP-4-dehydro-beta-L-rhamnose (R06514, EC 5.1.3.13). Catalysed by dTDP-4-dehydrorhamnose 3,5-epimerase: rmlC (Pfl01_0289), Pfl01_1512.
4. dTDP-4-dehydro-beta-L-rhamnose => dTDP-L-rhamnose. dTDP-L-rhamnose + NADP+ <=> dTDP-4-dehydro-beta-L-rhamnose + NADPH + H+ (R02777, EC 1.1.1.133). Catalysed by dTDP-4-dehydrorhamnose reductase: rfbD (Pfl01_4057), Pfl01_5031.

## Reaction sequence 4
1. UDP-N-acetyl-alpha-D-glucosamine => UDP-2-acetamido-4-dehydro-2,6-dideoxyglucose. UDP-N-acetyl-alpha-D-glucosamine <=> UDP-2-acetamido-4-dehydro-2,6-dideoxyglucose + H2O (R10266, EC 4.2.1.135). Catalysed by UDP-N-acetylglucosamine 4,6-dehydratase: Pfl01_4051.
2. UDP-2-acetamido-4-dehydro-2,6-dideoxyglucose => UDP-2-acetamido-2,6-dideoxy-alpha-D-glucose. UDP-2-acetamido-4-dehydro-2,6-dideoxyglucose + NADPH + H+ <=> UDP-2-acetamido-2,6-dideoxy-alpha-D-glucose + NADP+ (R12556, EC 1.1.1.426). Catalysed by UDP-N-acetyl-alpha-D-quinovosamine dehydrogenase: wbpV (Pfl01_4054). Alternatively: UDP-2-acetamido-4-dehydro-2,6-dideoxyglucose + NADH + H+ <=> UDP-2-acetamido-2,6-dideoxy-alpha-D-glucose + NAD+ (R12760, EC 1.1.1.426). Catalysed by UDP-N-acetyl-alpha-D-quinovosamine dehydrogenase: wbpV.

## Reaction sequence 5
1. GDP-mannose => GDP-4-dehydro-6-deoxy-D-mannose. GDP-mannose <=> GDP-4-dehydro-6-deoxy-D-mannose + H2O (R00888, EC 4.2.1.47). Catalysed by GDPmannose 4,6-dehydratase: gca (Pfl01_5682).
2. GDP-4-dehydro-6-deoxy-D-mannose => GDP-6-deoxy-D-mannose. GDP-6-deoxy-D-mannose + NAD+ <=> GDP-4-dehydro-6-deoxy-D-mannose + NADH + H+ (R03397, EC 1.1.1.281). Catalysed by GDP-4-dehydro-6-deoxy-D-mannose reductase: Pfl01_5681. Alternatively: GDP-6-deoxy-D-mannose + NADP+ <=> GDP-4-dehydro-6-deoxy-D-mannose + NADPH + H+ (R03399, EC 1.1.1.281). Catalysed by GDP-4-dehydro-6-deoxy-D-mannose reductase: Pfl01_5681.

## Reaction sequence 6 (genes listed for only part of it)
1. Sedoheptulose 7-phosphate <=> D-glycero-beta-D-manno-Heptose 7-phosphate (R05645, EC 5.3.1.28). Catalysed by D-sedoheptulose 7-phosphate isomerase: yraO (Pfl01_4686).
2. D-glycero-beta-D-manno-Heptose 7-phosphate => D-glycero-beta-D-manno-Heptose 1,7-bisphosphate. ATP + D-glycero-beta-D-manno-Heptose 7-phosphate <=> ADP + D-glycero-beta-D-manno-Heptose 1,7-bisphosphate (R05646, EC 2.7.1.167). Catalysed by D-beta-D-heptose 7-phosphate kinase / D-beta-D-heptose 1-phosphate adenosyltransferase: Pfl01_0484.
3. D-glycero-beta-D-manno-Heptose 1,7-bisphosphate => D-glycero-beta-D-manno-Heptose 1-phosphate. D-glycero-beta-D-manno-Heptose 1,7-bisphosphate + H2O <=> D-glycero-beta-D-manno-Heptose 1-phosphate + Orthophosphate (R05647, EC 3.1.3.82). Catalysed by D-glycero-D-manno-heptose 1,7-bisphosphate phosphatase: gmhB (Pfl01_0008).
4. D-glycero-beta-D-manno-Heptose 1-phosphate => ADP-D-glycero-beta-D-manno-heptose. ATP + D-glycero-beta-D-manno-Heptose 1-phosphate <=> Diphosphate + ADP-D-glycero-beta-D-manno-heptose (R05644, EC 2.7.7.70). Catalysed by D-beta-D-heptose 7-phosphate kinase / D-beta-D-heptose 1-phosphate adenosyltransferase: Pfl01_0484.
5. ADP-D-glycero-beta-D-manno-heptose => ADP-L-glycero-beta-D-manno-heptose. Reaction R05176. No gene is listed for this step.

## Reaction sequence 7 (genes listed for only part of it)
1. D-Glucose 1-phosphate <=> CDP-glucose. CTP + D-Glucose 1-phosphate <=> Diphosphate + CDP-glucose (R00956, EC 2.7.7.33). Catalysed by glucose-1-phosphate cytidylyltransferase: rfbF (Pfl01_1510).
2. CDP-glucose => CDP-4-dehydro-6-deoxy-D-glucose. CDP-glucose <=> CDP-4-dehydro-6-deoxy-D-glucose + H2O (R02426, EC 4.2.1.45). Catalysed by CDP-glucose 4,6-dehydratase: rfbG (Pfl01_1511).
3. CDP-4-dehydro-6-deoxy-D-glucose => CDP-4-dehydro-3,6-dideoxy-D-glucose. CDP-4-dehydro-3,6-dideoxy-D-glucose + NAD+ + H2O <=> CDP-4-dehydro-6-deoxy-D-glucose + NADH + H+ (R03391, EC 1.17.1.1). Catalysed by CDP-4-dehydro-6-deoxyglucose reductase, E3: ascD (Pfl01_5453). Alternatively: CDP-4-dehydro-3,6-dideoxy-D-glucose + NADP+ + H2O <=> CDP-4-dehydro-6-deoxy-D-glucose + NADPH + H+ (R03392, EC 1.17.1.1). Catalysed by CDP-4-dehydro-6-deoxyglucose reductase, E3: ascD.
4. CDP-4-dehydro-3,6-dideoxy-D-glucose => CDP-abequose. Reaction R08711. No gene is listed for this step.

## Reaction sequence 8 (genes listed for only part of it)
1. Sedoheptulose 7-phosphate <=> D-glycero-alpha-D-manno-Heptose 7-phosphate (R09769, EC 5.3.1.28). Catalysed by D-sedoheptulose 7-phosphate isomerase: yraO.
2. D-glycero-alpha-D-manno-Heptose 7-phosphate => D-glycero-alpha-D-manno-Heptose 1,7-bisphosphate. Reaction R09770. No gene is listed for this step.
3. D-glycero-alpha-D-manno-Heptose 1,7-bisphosphate => D-glycero-alpha-D-manno-Heptose 1-phosphate. D-glycero-alpha-D-manno-Heptose 1,7-bisphosphate + H2O <=> D-glycero-alpha-D-manno-Heptose 1-phosphate + Orthophosphate (R09771, EC 3.1.3.83). Catalysed by D-glycero-D-manno-heptose 1,7-bisphosphate phosphatase: gmhB.
4. D-glycero-alpha-D-manno-Heptose 1-phosphate => GDP-D-glycero-alpha-D-manno-heptose. Reaction R09772. No gene is listed for this step.

## Further reactions
- UDP-N-acetyl-alpha-D-glucosamine => UDP-2-acetamido-2,6-dideoxy-beta-L-arabino-hexos-4-ulose. UDP-N-acetyl-alpha-D-glucosamine <=> UDP-2-acetamido-2,6-dideoxy-beta-L-arabino-hexos-4-ulose + H2O (R09697, EC 4.2.1.115). Catalysed by UDP-N-acetylglucosamine 4,6-dehydratase: Pfl01_1518.
- Pseudaminic acid => CMP-pseudaminic acid. Pseudaminic acid + CTP <=> CMP-pseudaminic acid + Diphosphate (R09843, EC 2.7.7.81). Catalysed by pseudaminic acid cytidylyltransferase: neuA2 (Pfl01_1521).
- GDP-4-amino-4,6-dideoxy-alpha-D-mannose => GDP-4-acetamido-4,6-dideoxy-alpha-D-mannose. Acetyl-CoA + GDP-4-amino-4,6-dideoxy-alpha-D-mannose <=> CoA + GDP-4-acetamido-4,6-dideoxy-alpha-D-mannose (R10514, EC 2.3.1.227). Catalysed by GDP-perosamine N-acetyltransferase: Pfl01_4045.
- D-Mannose 1-phosphate <=> GDP-mannose. GTP + D-Mannose 1-phosphate <=> Diphosphate + GDP-mannose (R00885, EC 2.7.7.13). Catalysed by mannose-1-phosphate guanylyltransferase / mannose-6-phosphate isomerase: algA (Pfl01_0949), Pfl01_5683.
- D-Glucose 1-phosphate <=> UDP-glucose. UTP + D-Glucose 1-phosphate <=> Diphosphate + UDP-glucose (R00289, EC 2.7.7.9). Catalysed by UTP--glucose-1-phosphate uridylyltransferase: Pfl01_2929, gtaB (Pfl01_3835).
- N-Acetyl-alpha-D-glucosamine 1-phosphate => UDP-N-acetyl-alpha-D-glucosamine. UTP + N-Acetyl-alpha-D-glucosamine 1-phosphate <=> Diphosphate + UDP-N-acetyl-alpha-D-glucosamine (R00416, EC 2.7.7.23). Catalysed by bifunctional UDP-N-acetylglucosamine pyrophosphorylase / glucosamine-1-phosphate N-acetyltransferase: glmU (Pfl01_5728).

## Compounds on the reference map, across all species
UDP-glucose; UDP-N-acetyl-alpha-D-glucosamine; GDP-mannose; D-Glucose 1-phosphate; CMP-N-acetylneuraminate; UDP-glucuronate; D-Ribulose 5-phosphate; UDP-N-acetyl-D-galactosamine; N-Acetylneuraminate; D-Mannose 6-phosphate; GDP-L-fucose; CDP-glucose; D-Mannose 1-phosphate; N-Acetyl-D-mannosamine; dTDP-4-dehydro-beta-L-rhamnose; dTDP-glucose; Ferricytochrome b5; Ferrocytochrome b5; D-Arabinose 5-phosphate; UDP-N-acetyl-D-mannosamine; 3-Deoxy-D-manno-octulosonate; CDP-4-dehydro-6-deoxy-D-glucose; GDP-4-dehydro-6-deoxy-D-mannose; CDP-abequose; UDP-L-rhamnose; UDP-L-iduronate; GDP-6-deoxy-D-talose; GDP-6-deoxy-D-mannose; dTDP-6-deoxy-beta-L-talose; dTDP-L-rhamnose; N-Glycoloyl-neuraminate; CDP-3,6-dideoxy-D-glucose; CDP-3,6-dideoxy-D-mannose; CMP-N-glycoloylneuraminate; UDP-4-dehydro-6-deoxy-D-glucose; CMP-3-deoxy-D-manno-octulosonate; N-Acetyl-D-mannosamine 6-phosphate; dTDP-4-amino-4,6-dideoxy-D-glucose; CDP-4-dehydro-3,6-dideoxy-D-glucose; dTDP-4-amino-4,6-dideoxy-D-galactose; 3-Deoxy-D-manno-octulosonate 8-phosphate; N-Acetyl-alpha-D-glucosamine 1-phosphate; UDP-N-acetyl-2-amino-2-deoxy-D-glucuronate; UDP-2-acetamido-4-dehydro-2,6-dideoxyglucose; UDP-2-acetamido-4-amino-2,4,6-trideoxy-alpha-D-glucose; Sedoheptulose 7-phosphate; dTDP-4-acetamido-4,6-dideoxy-D-glucose; UDP-N-acetyl-D-mannosaminouronate; N-Acetylneuraminate 9-phosphate; ADP-D-glycero-beta-D-manno-heptose; ADP-L-glycero-beta-D-manno-heptose; dTDP-D-fucose; D-glycero-beta-D-manno-Heptose 7-phosphate; D-glycero-beta-D-manno-Heptose 1-phosphate; D-glycero-beta-D-manno-Heptose 1,7-bisphosphate; dTDP-4-oxo-6-deoxy-D-glucose; dTDP-3-oxo-6-deoxy-D-glucose; dTDP-3-amino-3,6-dideoxy-D-glucose; UDP-N-acetyl-D-galactosaminuronic acid; UDP-L-Ara4N; UDP-L-Ara4FN; UDP-L-Ara4O; Undecaprenyl phosphate alpha-L-Ara4FN; Undecaprenyl phosphate alpha-L-Ara4N; CDP-4-dehydro-3,6-dideoxy-D-glucose epimer; CDP-ascarylose; UDP-4-keto-rhamnose; UDP-2,3-diacetamido-2,3-dideoxy-alpha-D-glucuronate; UDP-2,3-diacetamido-2,3-dideoxy-alpha-D-mannuronate; UDP-2-acetamido-2,6-dideoxy-beta-L-arabino-hexos-4-ulose; D-glycero-alpha-D-manno-Heptose 7-phosphate; D-glycero-alpha-D-manno-Heptose 1,7-bisphosphate; D-glycero-alpha-D-manno-Heptose 1-phosphate; GDP-D-glycero-alpha-D-manno-heptose; dTDP-3-amino-3,6-dideoxy-alpha-D-galactopyranose; dTDP-3-dehydro-6-deoxy-alpha-D-galactopyranose; UDP-4-amino-4,6-dideoxy-N-acetyl-beta-L-altrosamine; UDP-2,4-bis(acetamido)-2,4,6-trideoxy-beta-L-altropyranose; 2,4-Bis(acetamido)-2,4,6-trideoxy-beta-L-altropyranose; Pseudaminic acid; CMP-pseudaminic acid; dTDP-3-acetamido-3,6-dideoxy-alpha-D-galactopyranose; UDP-N,N'-diacetylbacillosamine; UDP-2-acetamido-3-amino-2,3-dideoxy-alpha-D-glucuronate; UDP-2-acetamido-2-deoxy-alpha-D-ribo-hex-3-uluronate; dTDP-4-acetamido-4,6-dideoxy-alpha-D-galactose; N,N'-Diacetyllegionaminate; CMP-N,N'-diacetyllegionaminate; 2,4-Diacetamido-2,4,6-trideoxy-D-mannopyranose; GDP-4-dehydro-3,6-dideoxy-alpha-D-mannose; GDP-beta-L-colitose; GDP-4-amino-4,6-dideoxy-alpha-D-mannose; GDP-4-acetamido-4,6-dideoxy-alpha-D-mannose; dTDP-alpha-D-fucofuranose; UDP-2-acetamido-2,6-dideoxy-beta-L-talose; UDP-2-acetamido-2,6-dideoxy-beta-L-lyxo-4-hexulose; UDP-N-acetyl-beta-L-fucosamine; 3-Deoxy-D-glycero-D-galacto-non-2-ulopyranosonate; 3-Deoxy-D-glycero-D-galacto-non-2-ulopyranosonate 9-phosphate; CMP-3-deoxy-D-glycero-D-galacto-non-2-ulopyranosonate; UDP-2-acetamido-2-deoxy-alpha-D-galacturonamide; UDP-2,3-dideoxy-2-acetamido-3-acetamidino-alpha-D-mannuronic acid; UDP-2-acetamido-4-(D-alanylamino)-2,4,6-trideoxy-alpha-D-glucopyranose; UDP-2-acetamido-4-(D-alanylamino)-2,4,6-trideoxy-alpha-D-mannopyranose; 2-Acetamido-4-(D-alanylamino)-2,4,6-trideoxy-D-mannopyranose; 5-N-Acetyl-7-N-(D-alanyl)-legionaminic acid; CMP-5-N-acetyl-7-N-(D-alanyl)-legionaminic acid; UDP-2,4-diacetamido-2,4,6-trideoxy-beta-L-idose; UDP-2,4-diacetamido-2,4,6-trideoxy-beta-L-gulose; 2,4-Diacetamido-2,4,6-trideoxy-beta-L-gulose; 5,7-Diacetamido-3,5,7,9-tetradeoxy-L-glycero-D-galacto-non-2-ulosonic acid; CMP-5,7-diacetamido-3,5,7,9-tetradeoxy-L-glycero-D-galacto-non-2-ulosonic acid; dTDP-3-acetamido-3,6-dideoxy-alpha-D-glucose; UDP-2-acetamido-2,6-dideoxy-alpha-D-galactose; UDP-2-acetamido-2,6-dideoxy-alpha-D-glucose; UDP-2,6-dideoxy-2-acetamidino-beta-L-galactose; UDP-4-amino-4,6-dideoxy-N-acetyl-beta-L-idosamine; GDP-N-formyl-alpha-D-perosamine; UDP-2-acetamido-4-amino-2,4,6-trideoxy-D-galactose; UDP-2-acetamido-2-deoxy-L-altruronic acid; UDP-N-acetyl-alpha-D-xylosamine; UDP-yelosamine

Name of this pathway: O-Antigen nucleotide sugar biosynthesis - Pseudomonas fluorescens Pf0-1
KEGG pathway pfo00541
Class: Metabolism > Glycan biosynthesis and metabolism

## Modules complete in this genome
- CMP-KDO biosynthesis, ribulose-5P => CMP-KDO (M00063)
- Und-P-alpha-L-Ara4N biosynthesis, UDP-Glc => UDP-L-Ara4FN => Und-P-alpha-L-Ara4N (M00761)
- dTDP-L-Rha biosynthesis, Glc-1P => dTDP-L-Rha (M00793)
- GDP-D-Rha4N biosynthesis, Fru-6P => GDP-D-Rha4N (M01006)
- UDP-QuiNAc biosynthesis, UDP-GlcNAc => UDP-QuiNAc (M01009)
- GDP-D-Rha4NAc biosynthesis, GDP-Man => GDP-D-Rha4N => GDP-D-Rha4NAc (M01020)
- GDP-D-Rha biosynthesis, GDP-Man => GDP-D-Rha (M01018)

## Related pathways
- Pentose phosphate pathway; Fructose and mannose metabolism; Amino sugar and nucleotide sugar metabolism; Lipopolysaccharide biosynthesis
